One subsystem of Burkholderia cepacia R1808 SEED model (ModelSEED/ProjectNotebooks), a genome-scale metabolic model of Burkholderia cepacia: 5 reactions and 5 genes.

1. 4-imidazolone-5-propanoate amidohydrolase, EC 3.5.2.7
   H2O + 4-Imidazolone-5-propanoate → N-Formimino-L-glutamate  (cytosol)
   Genes: peg.2108

2. N-Formimino-L-glutamate iminohydrolase, EC 3.5.3.13
   H2O + N-Formimino-L-glutamate ⇌ NH3 + N-Formyl-L-glutamate  (cytosol)
   Genes: peg.2107

3. N-Formyl-L-glutamate amidohydrolase, EC 3.5.1.68
   H2O + N-Formyl-L-glutamate ⇌ L-Glutamate + Formate  (cytosol)
   Genes: peg.2106

4. 4,5-Dihydro-4-oxo-5-imidazolepropanoate hydro-lyase, EC 4.2.1.49
   4-Imidazolone-5-propanoate ⇌ H2O + Urocanate  (cytosol)
   Genes: peg.2110

5. L-Histidine ammonia-lyase, EC 4.3.1.3
   L-Histidine → NH3 + Urocanate  (cytosol)
   Genes: peg.2112

Subsystem: Histidine Degradation